One subsystem of 1407462.3 (emmamglass/PATHGENN), a genome-scale metabolic model of Helicobacter pylori BM012A: 6 reactions and 5 genes.
The model file names no subsystems; reactions are grouped by the subsystem or pathway that their identifiers have in BiGG, VMH, KEGG or MetaCyc, so a group may be only a fragment of its pathway.
Identifiers like heb:U063_0352 are KEGG genes, often of other species, which seem to stand in for this genome's matching genes.

1. S-Adenosyl-L-Methionine:Malonyl-Coa O-Methyltransferase, EC 2.1.1.197
   S-Adenosyl-L-methionine + Malonyl-CoA <=> Malonyl-CoA methyl ester + S-Adenosyl-homocysteine  (cytosol)
   Genes: heb:U063_0352

2. 6-Carboxyhexanoyl-Coa:L-Alanine C-Carboxyhexanoyltransferase (Decarboxylating), EC 2.3.1.47
   Pimeloyl-CoA + L-Alanine + H+ <=> 8-Amino-7-oxononanoate + CoA + CO2  (cytosol)
   Genes: heb:U063_0904

3. 7,8-diaminonanoate transaminase, EC 2.6.1.62
   8-Amino-7-oxononanoate + S-Adenosyl-L-methionine <=> S-Adenosyl-4-methylthio-2-oxobutanoate + 7-8-Diaminononanoate  (cytosol)
   Genes: heb:U063_0697

4. 7,8-Diaminononanoate:carbon-dioxide cyclo-ligase, EC 6.3.3.3
   7-8-Diaminononanoate + ATP + CO2 => Dethiobiotin + ADP + Phosphate + 3 H+  (cytosol)
   Genes: heb:U063_0030

5. Biotin:CoA ligase (AMP-forming), EC 6.2.1.11, 6.3.4.10, 6.3.4.11
   BIOT + ATP => Biotinyl-5-AMP + PPi  (cytosol)
   Genes: heb:U063_1456

6. Biotinyl-5'-AMP:apo-[carboxylase] ligase (AMP-forming), EC 6.3.4.10, 6.3.4.11, 6.3.4.15
   Apo-[carboxylase] + Biotinyl-5-AMP <=> AMP + 2 H+ + Holo-[carboxylase]  (cytosol)
   Genes: heb:U063_1456

Subsystem: Biotin metabolism